One subsystem of AGORA2 Campylobacter coli LMG 23341, a genome-scale metabolic model of Campylobacter coli LMG 23341, version 2.01: 6 reactions and 6 genes.

1. GTP:alpha-D-glucose-1-phosphate guanylyltransferase
   D-Glucose 1-phosphate + GTP + H+ => GDP-glucose + Diphosphate  (cytosol)
   Genes: kdsB [WP_002789166.1] or CCO77_RS01325

2. CDP-3,6-dideoxy-D-glucose 2-epimerase
   CDP-3,6-dideoxy-D-glucose <=> CDP-3,6-dideoxy-D-mannose  (cytosol)
   Genes: CCO77_RS00260 or WP_002832445.1

3. ADP:glucose-1-phosphate adenylyltransferase
   ADP + D-Glucose 1-phosphate + H+ <=> ADP alpha-D-glucoside(2-) + phosphate  (cytosol)
   Genes: FOC43_RS08125 [WP_002781410.1]

4. Glucose-1-Phosphate Thymidylyltransferase, EC 2.7.7.24
   dTTP + D-Glucose 1-phosphate + H+ => dTDP-glucose(2-) + Diphosphate  (cytosol)
   MetaNetX MNXR69063

5. DTDPglucose 4, 6-Dehydratase, EC 4.2.1.46
   dTDP-glucose(2-) => dTDP-4-dehydro-6-deoxy-alpha-D-glucose(2-) + H2O  (cytosol)
   MetaNetX MNXR5009

6. UDP-4-amino-4-deoxy-L-arabinose--oxoglutarate aminotransferase
   L-glutamate + UDP-4-ketopentose <=> 2-Oxoglutarate + UDP-4-amino-4-deoxy-L-arabinose  (cytosol)
   Genes: WP_002831276.1

Subsystem: Nucleotide sugar metabolism